AGORA2 Mycobacterium avium subsp paratuberculosis JQ5: genome-scale metabolic model of Mycobacterium avium subsp paratuberculosis JQ5 (version 2.01)
AGORA2 reconstructs the metabolism of human-associated microbes: drafts from KBase/ModelSEED refined with the DEMETER pipeline (Heinken et al. 2023, PMID 36658342).

The model has 1628 reactions, 1668 metabolites and 1246 genes. Metabolites by compartment: cytoplasm 1551, extracellular 117.
Reactions are grouped by the subsystem they have in other AGORA2 strains.

Subsystems (reactions, genes):
- Glycerophospholipid metabolism: 164, 54
- Fatty acid synthesis: 164, 131
- Exchange/demand reaction: 128, 101
- Transport, extracellular: 109, 55
- Cell wall biosynthesis: 51, 17
- Xenobiotics metabolism: 48, 81
- Nucleotide interconversion: 48, 52
- Valine, leucine, and isoleucine metabolism: 46, 146
- Flavonoid, isoflavonoid, and polyphenol metabolism: 38, 28
- Arginine and proline metabolism: 34, 34
- Methionine and cysteine metabolism: 32, 43
- Glycolysis/gluconeogenesis: 30, 68
- Fatty acid oxidation: 25, 60
- Respiration: 25, 59
- Citric acid cycle: 24, 34
- Pentose phosphate pathway: 23, 38
- Folate metabolism: 23, 17
- Ubiquinone and other terpenoid-quinone biosynthesis: 21, 8
- Terpenoid backbone biosynthesis: 20, 15
- Phenylalanine metabolism: 19, 22
- Vitamin B12 metabolism: 19, 10
- Glycine, serine, alanine, and threonine metabolism: 19, 48
- Propanoate metabolism: 18, 68
- Peptide metabolism: 18, 4
- Histidine metabolism: 17, 48
- Pyruvate metabolism: 17, 51
- NAD metabolism: 16, 17
- Fructose and mannose metabolism: 15, 26
- Reactions with no subsystem: 14, 4
- Miscellaneous: 14, 43
- Tryptophan metabolism: 14, 59
- Sulfur metabolism: 13, 30
- Glyoxylate and dicarboxylate metabolism: 13, 39
- CoA synthesis: 12, 21
- Lysine metabolism: 12, 18
- Aminosugar metabolism: 12, 16
- Starch and sucrose metabolism: 12, 16
- Glutathione metabolism: 11, 15
- Purine synthesis: 11, 11
- Vitamin B2 metabolism: 11, 9
- Vitamin B6 metabolism: 10, 16
- Glutamate metabolism: 10, 15
- Pentose and glucuronate interconversions: 10, 16
- Thiamine metabolism: 10, 12
- Alanine and aspartate metabolism: 10, 12
- Pyrimidine catabolism: 9, 14
- Tyrosine metabolism: 9, 29
- Butanoate metabolism: 9, 45
- Beta-alanine metabolism: 9, 36
- Pyrimidine synthesis: 9, 15
- Heme synthesis: 9, 10
- Urea cycle: 7, 16
- Purine catabolism: 6, 8
- Biotin metabolism: 6, 4
- Inositol phosphate metabolism: 6, 8
- Methane metabolism: 5, 4
- Sphingolipid metabolism: 5, 2
- Others: 5, 5
- Nucleotide sugar metabolism: 5, 7
- Nitrogen metabolism: 5, 3
- Benzoate degradation: 4, 10
- Steroid metabolism: 4, 11
- Nucleotide salvage pathway: 4, 5
- Phenylpropanoid biosynthesis: 4, 1
- Drug metabolism: 4, 2
- Galactose metabolism: 4, 9
- Bile acid metabolism: 4, 13
- Cholesterol metabolism: 4, 7
- Bile acid synthesis: 4, 17
- Vitamin A metabolism: 4, 17
- Isoquinoline alkaloid biosynthesis: 4, 5
- Unassigned: 4, 4
- Zeatin biosynthesis: 3, 4
- N-glycan degradation: 3, 2
- Biosynthesis of 12-, 14- and 16-membered macrolides: 3, 2
- Squalene and cholesterol synthesis: 3, 3
- Fatty acid biosynthesis: 3, 6
- Limonene and pinene degradation: 3, 5
- Porphyrin and chlorophyll metabolism: 3, 2
- Selenoamino acid metabolism: 3, 8
- ROS detoxification: 3, 11
- Chlorocyclohexane and chlorobenzene degradation: 2, 1
- Ascorbate and aldarate metabolism: 2, 4
- Carbon fixation pathways in prokaryotes: 2, 51
- Aminobenzoate degradation: 2, 3
- Indole alkaloid biosynthesis: 2, 1
- Transport: 2, 0
- Atrazine degradation: 2, 2
- Diterpenoid biosynthesis: 2, 1
- tRNA Charging: 2, 2
- Lipopolysaccharide biosynthesis: 2, 3
- Geraniol degradation: 2, 8
- Tetrahydrobiopterin metabolism: 2, 2
- Taurine and hypotaurine metabolism: 2, 3
- Histone phosphorylation: 2, 4
- Toluene degradation: 1, 6
- C5-branched dibasic acid metabolism: 1, 2
- Nicotine degradation: 1, 1
- Arachidonic acid metabolism: 1, 2
- Biosynthesis of siderophore group nonribosomal peptides: 1, 3
- Primary amine metabolism: 1, 3
- O-glycan degradation: 1, 1
- D-Arginine and D-ornithine metabolism: 1, 2
- Oxidative phosphorylation: 1, 2
- Carbon fixation in photosynthetic organisms: 1, 1
- CoA catabolism: 1, 1